A KEGG organism pathway
Organism: Xanthomonas citri pv. citri MN11 (Prokaryotes > Bacteria > other Gammaproteobacteria > Xanthomonas)
The steps and any description are KEGG's general ones. This genome's genes are matched to them by orthology.

Reaction sequence 1
Step 1: L-Glutamate => L-Glutamyl-tRNA(Glu). tRNA(Glu) + L-Glutamate + ATP <=> L-Glutamyl-tRNA(Glu) + Diphosphate + AMP (R05578, EC 6.1.1.17). Catalysed by glutamyl-tRNA synthetase: J163_03013.
Step 2: L-Glutamyl-tRNA(Glu) => (S)-4-Amino-5-oxopentanoate. L-Glutamyl-tRNA(Glu) + NADPH + H+ <=> (S)-4-Amino-5-oxopentanoate + tRNA(Glu) + NADP+ (R04109, EC 1.2.1.70). Catalysed by glutamyl-tRNA reductase: J163_01067.
Step 3: (S)-4-Amino-5-oxopentanoate => 5-Aminolevulinate. 5-Aminolevulinate <=> (S)-4-Amino-5-oxopentanoate (R02272, EC 5.4.3.8). Catalysed by glutamate-1-semialdehyde 2,1-aminomutase: J163_03579, J163_04373.
Step 4: 5-Aminolevulinate => Porphobilinogen. 2 5-Aminolevulinate <=> Porphobilinogen + 2 H2O (R00036, EC 4.2.1.24). Catalysed by porphobilinogen synthase: J163_04167.
Step 5: Porphobilinogen => Hydroxymethylbilane. 4 Porphobilinogen + H2O <=> Hydroxymethylbilane + 4 Ammonia (R00084, EC 2.5.1.61). Catalysed by hydroxymethylbilane synthase: J163_00740.
Step 6: Hydroxymethylbilane => Uroporphyrinogen III. Hydroxymethylbilane <=> Uroporphyrinogen III + H2O (R03165, EC 4.2.1.75). Catalysed by uroporphyrinogen-III synthase: J163_00330.
Step 7: Uroporphyrinogen III => Coproporphyrinogen III. Uroporphyrinogen III <=> Coproporphyrinogen III + 4 CO2 (R03197, EC 4.1.1.37). Catalysed by uroporphyrinogen decarboxylase: J163_03174.
Step 8: Coproporphyrinogen III => Protoporphyrinogen IX. Coproporphyrinogen III + Oxygen <=> Protoporphyrinogen IX + 2 CO2 + 2 H2O (R03220, EC 1.3.3.3). Catalysed by coproporphyrinogen III oxidase: J163_04237.
Step 9: Protoporphyrinogen IX => Protoporphyrin. Protoporphyrinogen IX + 3 Acceptor <=> Protoporphyrin + 3 Reduced acceptor (R12605, EC 1.3.99.-). Catalysed by protoporphyrinogen IX oxidase: J163_01544.
Step 10: Protoporphyrin => Heme. Protoporphyrin + Fe2+ <=> Heme + 2 H+ (R00310, EC 4.98.1.1). Catalysed by protoporphyrin/coproporphyrin ferrochelatase: J163_04353.

Reaction sequence 2
Step 1: Cob(II)yrinate a,c diamide => Adenosyl cobyrinate a,c diamide. 2 ATP + 2 Cob(II)yrinate a,c diamide + [Reduced NADPH---hemoprotein reductase] <=> 2 Triphosphate + 2 Adenosyl cobyrinate a,c diamide + [Oxidized NADPH---hemoprotein reductase] (R12184, EC 2.5.1.17). Catalysed by cob(I)alamin adenosyltransferase: J163_00993; cob(I)alamin adenosyltransferase: J163_03349.
Step 2: Adenosyl cobyrinate a,c diamide => Adenosyl cobyrinate hexaamide. Adenosyl cobyrinate a,c diamide + 4 L-Glutamine + 4 ATP + 4 H2O <=> Adenosyl cobyrinate hexaamide + 4 L-Glutamate + 4 Orthophosphate + 4 ADP (R05225, EC 6.3.5.10). Catalysed by adenosylcobyric acid synthase: J163_03345.
Step 3: Adenosyl cobyrinate hexaamide => Adenosyl cobinamide. ATP + Adenosyl cobyrinate hexaamide + (R)-1-Aminopropan-2-ol <=> ADP + Orthophosphate + Adenosyl cobinamide (R07302, EC 6.3.1.10). Catalysed by cobalamin biosynthesis protein CobC: J163_03346; adenosylcobinamide-phosphate synthase: J163_03348.
Step 4: Adenosyl cobinamide => Adenosyl cobinamide phosphate. Adenosyl cobinamide + ATP <=> Adenosyl cobinamide phosphate + ADP (R05221, EC 2.7.1.156). Catalysed by adenosylcobinamide kinase / adenosylcobinamide-phosphate guanylyltransferase: J163_03344. Alternatively: Adenosyl cobinamide + GTP <=> Adenosyl cobinamide phosphate + GDP (R06558, EC 2.7.1.156). Catalysed by adenosylcobinamide kinase / adenosylcobinamide-phosphate guanylyltransferase: J163_03344.
Alternative to steps 3-4: Adenosyl cobyrinate hexaamide => Adenosyl cobinamide phosphate. Adenosyl cobyrinate hexaamide + D-1-Aminopropan-2-ol O-phosphate + ATP <=> Adenosyl cobinamide phosphate + ADP + Orthophosphate (R06529, EC 6.3.1.10). Catalysed by cobalamin biosynthesis protein CobC: J163_03346; adenosylcobinamide-phosphate synthase: J163_03348.
Step 5: Adenosyl cobinamide phosphate => Adenosine-GDP-cobinamide. Adenosyl cobinamide phosphate + GTP <=> Adenosine-GDP-cobinamide + Diphosphate (R05222, EC 2.7.7.62). Catalysed by adenosylcobinamide kinase / adenosylcobinamide-phosphate guanylyltransferase: J163_03344.
Step 6: New starting compound: Dimethylbenzimidazole => N1-(5-Phospho-alpha-D-ribosyl)-5,6-dimethylbenzimidazole. Nicotinate D-ribonucleotide + Dimethylbenzimidazole <=> Nicotinate + N1-(5-Phospho-alpha-D-ribosyl)-5,6-dimethylbenzimidazole + H+ (R04148, EC 2.4.2.21). Catalysed by nicotinate-nucleotide--dimethylbenzimidazole phosphoribosyltransferase: J163_03343.
Step 7: N1-(5-Phospho-alpha-D-ribosyl)-5,6-dimethylbenzimidazole => alpha-Ribazole. N1-(5-Phospho-alpha-D-ribosyl)-5,6-dimethylbenzimidazole + H2O <=> alpha-Ribazole + Orthophosphate (R04594, EC 3.1.3.73). Catalysed by alpha-ribazole phosphatase: J163_03342.
Step 8: Adenosine-GDP-cobinamide + alpha-Ribazole => Cobamide coenzyme. Cobamide coenzyme + GMP <=> Adenosine-GDP-cobinamide + alpha-Ribazole (R05223, EC 2.7.8.26). Catalysed by adenosylcobinamide-GDP ribazoletransferase: J163_03341.

Reaction sequence 3
Step 1: L-Glutamyl-tRNA(Glu) => (S)-4-Amino-5-oxopentanoate. Reaction R04109 (J163_01067), as in step 2 of reaction sequence 1.
Step 2: (S)-4-Amino-5-oxopentanoate => 5-Aminolevulinate. Reaction R02272 (J163_03579, J163_04373), as in step 3 of reaction sequence 1.
Step 3: 5-Aminolevulinate => Porphobilinogen. Reaction R00036 (J163_04167), as in step 4 of reaction sequence 1.
Step 4: Porphobilinogen => Hydroxymethylbilane. Reaction R00084 (J163_00740), as in step 5 of reaction sequence 1.
Step 5: Hydroxymethylbilane => Uroporphyrinogen III. Reaction R03165 (J163_00330), as in step 6 of reaction sequence 1.
Step 6: Uroporphyrinogen III => Precorrin 2. 2 S-Adenosyl-L-methionine + Uroporphyrinogen III <=> 2 S-Adenosyl-L-homocysteine + Precorrin 2 (R03194, EC 2.1.1.107). Catalysed by uroporphyrin-III C-methyltransferase / precorrin-2 dehydrogenase / sirohydrochlorin ferrochelatase: J163_03498; uroporphyrin-III C-methyltransferase: J163_02301; uroporphyrin-III C-methyltransferase: J163_00329.
Step 7: Precorrin 2 => Sirohydrochlorin. Precorrin 2 + NAD+ <=> Sirohydrochlorin + NADH + H+ (R03947, EC 1.3.1.76). Catalysed by uroporphyrin-III C-methyltransferase / precorrin-2 dehydrogenase / sirohydrochlorin ferrochelatase: J163_03498; precorrin-2 dehydrogenase: J163_02303.
Step 8: Sirohydrochlorin => Siroheme. Siroheme + 2 H+ <=> Fe2+ + Sirohydrochlorin (R02864, EC 4.99.1.4). Catalysed by uroporphyrin-III C-methyltransferase / precorrin-2 dehydrogenase / sirohydrochlorin ferrochelatase: J163_03498.

Further reactions
Coproporphyrin III => Fe-coproporphyrin III. Fe-coproporphyrin III + 2 H+ <=> Coproporphyrin III + Fe2+ (R11329, EC 4.99.1.9). Catalysed by protoporphyrin/coproporphyrin ferrochelatase: J163_04353.
Cob(I)yrinate a,c diamide => Adenosyl cobyrinate a,c diamide. Cob(I)yrinate a,c diamide + ATP <=> Adenosyl cobyrinate a,c diamide + Triphosphate (R05220, EC 2.5.1.17). Catalysed by cob(I)alamin adenosyltransferase: J163_00993; cob(I)alamin adenosyltransferase: J163_03349.
Uroporphyrinogen I => Coproporphyrinogen I. Uroporphyrinogen I <=> Coproporphyrinogen I + 4 CO2 (R04972, EC 4.1.1.37). Catalysed by uroporphyrinogen decarboxylase: J163_03174.
Fe2+ => Fe3+. Oxygen + 4 Fe2+ + 4 H+ <=> 4 Fe3+ + 2 H2O (R00078, EC 1.16.3.1). Catalysed by bacterioferritin: J163_00611, J163_01279, J163_01581.
Heme => Heme O. Heme + H2O + trans,trans-Farnesyl diphosphate <=> Heme O + Diphosphate (R07411, EC 2.5.1.141). Catalysed by heme o synthase: J163_04029.
Heme O => Heme A. Heme O + H2O + 2 Acceptor <=> Heme A + 2 Reduced acceptor (R07412, EC 1.17.99.9). Catalysed by heme a synthase: J163_04030.
Cob(I)alamin => Cobamide coenzyme. ATP + Cob(I)alamin <=> Triphosphate + Cobamide coenzyme (R01492, EC 2.5.1.17). Catalysed by cob(I)alamin adenosyltransferase: J163_00993; cob(I)alamin adenosyltransferase: J163_03349.
Cobinamide => Adenosyl cobinamide. ATP + Cobinamide <=> Triphosphate + Adenosyl cobinamide (R07268, EC 2.5.1.17). Catalysed by cob(I)alamin adenosyltransferase: J163_00993; cob(I)alamin adenosyltransferase: J163_03349.

This pathway is Porphyrin metabolism - Xanthomonas citri pv. citri MN11.
KEGG pathway xcr00860
Class: Metabolism > Metabolism of cofactors and vitamins

Porphyrins are a group of chemical compounds with the backbone ring structure consisting of four linked pyrrole units. Metal complexes of porphyrins, as well as those of corrinoids with the one-carbon shorter ring structure, play important biological roles. They include iron-containing heme, magnesium-containing chlorophyll, nickel-containing coenzyme F430 and cobalt-containing cobamide (such as vitamin B12 coenzyme) as shown in this map.

Modules complete in this genome
Heme biosynthesis, plants and bacteria, glutamate => heme (M00121)
Cobalamin biosynthesis, cobyrinate a,c-diamide => cobalamin (M00122)
Siroheme biosynthesis, glutamyl-tRNA => siroheme (M00846)
